Galactose metabolism in Escherichia coli P0302293 2
Subsystem of AGORA2 Escherichia coli P0302293 2, a genome-scale metabolic model of Escherichia coli P0302293 2, version 2.01. It holds 11 reactions and 11 genes.

- D-Galactonate => 2-Dehydro-3-deoxy-D-galactonate + H2O in the cytosol. galactonate dehydratase (EC 4.2.1.6), encoded by ECP03022932_RS04490. MetaNetX MNXR2500.
- 2-Dehydro-3-deoxy-D-galactonate + ATP => 2-Dehydro-3-deoxy-D-galactonate 6-phosphate + ADP + H+ in the cytosol. 2-dehydro-3-deoxygalactonokinase (EC 2.7.1.58), encoded by ECP03022932_RS04480. MetaNetX MNXR33792.
- 2-Dehydro-3-deoxy-D-galactonate 6-phosphate <=> Glyceraldehyde 3-phosphate + Pyruvate in the cytosol. 2-dehydro-3-deoxy-6-phosphogalactonate aldolase (EC 4.1.2.21), encoded by ECP03022932_RS04485. MetaNetX MNXR55208.
- D-Tagatose 1,6-biphosphate <=> Dihydroxyacetone phosphate + Glyceraldehyde 3-phosphate in the cytosol. Tagatose-bisphosphate aldolase (EC 4.1.2.40), encoded by ECP03022932_RS07335. MetaNetX MNXR51075.
- Galactitol 1-phosphate + NAD+ <=> H+ + NADH + D-Tagatose 6-phosphate in the cytosol. Galactitol-1-phosphate dehydrogenase (EC 1.1.1.251), encoded by ECP03022932_RS12795. MetaNetX MNXR2713.
- H2O + Lactose => D-Galactose + D-glucose in the cytosol. b-galactosidase (EC 3.2.1.23), encoded by ECP03022932_RS22015. MetaNetX MNXR93705.
- ATP + D-Galactose => ADP + D-galactopyranose 1-phosphate + H+ in the cytosol. Galactokinase (EC 2.7.1.6), encoded by ECP03022932_RS20155. MetaNetX MNXR32659.
- D-galactopyranose 1-phosphate + H+ + UTP <=> Diphosphate + UDP-D-galactose(2-) in the cytosol. Galactose-1-Phosphate Uridylyltransferase (EC 2.7.7.10, 2.7.7.64), encoded by ECP03022932_RS20150. Rhea 14212; KEGG R00502; MetaNetX MNXR100014.
- UDPglucose <=> UDP-D-galactose(2-) in the cytosol. UDPglucose 4-Epimerase (EC 5.1.3.2), encoded by ECP03022932_RS20145. KEGG R00291; MetaNetX MNXR105057.
- D-galactopyranose 1-phosphate + UDPglucose <=> D-Glucose 1-phosphate + UDP-D-galactose(2-) in the cytosol. UDPglucose-Hexose-1-Phosphate Uridylyltransferase (EC 2.7.7.12), no gene assigned. KEGG R00955; MetaNetX MNXR105090.
- D-Glucose 1-phosphate + H+ + UTP <=> Diphosphate + UDPglucose in the cytosol. UTP-Glucose-1-Phosphate Uridylyltransferase (EC 2.7.7.9), encoded by ECP03022932_RS13025 or ECP03022932_RS17420. MetaNetX MNXR69105.